One subsystem of 1897032.0 (lanl/friendlyNets), a genome-scale metabolic model of Firmicutes bacterium CAG:24053_14: 93 reactions and 77 genes.
The model file names no subsystems; reactions are grouped by the subsystem or pathway that their identifiers have in BiGG, VMH, KEGG or MetaCyc, so a group may be only a fragment of its pathway.

reaction | equation | compartment | EC | gene rule | PMID
Transport of dicarboxylates, extracellular | H+ [extracellular space] + Fumarate [extracellular space] <=> Fumarate [cytosol] + H+ [cytosol] | several | 2.A.56.-.- | OLA43901.1 or OLA44004.1 | -
Transport of succinate, extracellular | Succinate [extracellular space] + H+ [extracellular space] <=> Succinate [cytosol] + H+ [cytosol] | several | 2.A.56.-.- | OLA43901.1 or OLA44004.1 | -
L-methionine R-oxide transport via ABC system | L-methionine R-oxide [extracellular space] + H2O [cytosol] + ATP [cytosol] => L-methionine R-oxide [cytosol] + ADP [cytosol] + Phosphate [cytosol] + H+ [cytosol] | several | - | OLA40774.1 and OLA40764.1 | -
Lead (Pb+2) ABC transporter | Pb [cytosol] + H2O [cytosol] + ATP [cytosol] => Pb [extracellular space] + ADP [cytosol] + Phosphate [cytosol] + H+ [cytosol] | several | - | OLA42778.1 or OLA41562.1 or OLA42779.1 or OLA43300.1 or OLA42929.1 or OLA41248.1 or OLA41544.1 | -
oligopeptide-transporting ATPase | L-alanylglycine [extracellular space] + H2O [cytosol] + ATP [cytosol] => L-alanylglycine [cytosol] + ADP [cytosol] + Phosphate [cytosol] + H+ [cytosol] | several | 3.6.3.23, 3.A.1.5.- | OLA43273.1 or OLA42434.1 | -
Dipeptide transport via ABC system (ala-thr) | ala-L-Thr-L [extracellular space] + H2O [cytosol] + ATP [cytosol] => ala-L-Thr-L [cytosol] + ADP [cytosol] + Phosphate [cytosol] + H+ [cytosol] | several | 3.A.1.5.- | OLA43273.1 or OLA42434.1 | -
Dipeptide transport via ABC system (ala-glu) | ala-L-glu-L [extracellular space] + H2O [cytosol] + ATP [cytosol] => ala-L-glu-L [cytosol] + ADP [cytosol] + Phosphate [cytosol] + H+ [cytosol] | several | 3.A.1.5.- | OLA43273.1 or OLA42434.1 | -
Na+/Proline-L symporter | L-Proline [extracellular space] + Na+ [extracellular space] <=> L-Proline [cytosol] + Na+ [cytosol] | several | - | OLA40809.1 | -
Cadmium-translocating P-type ATPase | Cd2+ [cytosol] + H2O [cytosol] + ATP [cytosol] => Cd2+ [extracellular space] + ADP [cytosol] + Phosphate [cytosol] + H+ [cytosol] | several | 3.6.3.3, 3.6.3.46, 3.A.3.-.- | OLA42778.1 or OLA41562.1 or OLA42779.1 or OLA43300.1 or OLA42929.1 or OLA41248.1 or OLA41544.1 | -
Na+/glutamate symport | L-Glutamate [extracellular space] + Na+ [extracellular space] <=> L-Glutamate [cytosol] + Na+ [cytosol] | several | - | OLA42344.1 or OLA43298.1 | -
GLUt2 | L-Glutamate [extracellular space] + H+ [extracellular space] <=> L-Glutamate [cytosol] + H+ [cytosol] | several | - | OLA43298.1 | -
chromate transport out via proton antiport | chromate [cytosol] + H+ [extracellular space] <=> chromate [extracellular space] + H+ [cytosol] | several | 2.A.51.-.- | OLA43362.1 | -
oligopeptide-transporting ATPase | Cys-Gly [extracellular space] + H2O [cytosol] + ATP [cytosol] => Cys-Gly [cytosol] + ADP [cytosol] + Phosphate [cytosol] + H+ [cytosol] | several | 3.6.3.23, 3.A.1.5.- | OLA42436.1 or OLA42515.1 or OLA43273.1 or OLA42434.1 or OLA43915.1 | -
nickel transport via ABC system | Ni2+ [extracellular space] + H2O [cytosol] + ATP [cytosol] => Ni2+ [cytosol] + ADP [cytosol] + Phosphate [cytosol] + H+ [cytosol] | several | 3.6.3.24, 7.2.2.i | OLA43913.1 or OLA44013.1 or OLA43916.1 | -
potassium irreversible transport via proton symporter | K+ [extracellular space] + H+ [extracellular space] <=> K+ [cytosol] + H+ [cytosol] | several | 2.A.37.-.- | OLA40812.1 or OLA42883.1 or OLA42884.1 | -
oligopeptide-transporting ATPase | Gly-Met [extracellular space] + H2O [cytosol] + ATP [cytosol] => Gly-Met [cytosol] + ADP [cytosol] + Phosphate [cytosol] + H+ [cytosol] | several | 3.6.3.23, 3.A.1.5.- | OLA43273.1 or OLA42434.1 | -
phosphate-transporting ATPase | Phosphate [extracellular space] + H2O [cytosol] + ATP [cytosol] => ADP [cytosol] + 2 Phosphate [cytosol] + H+ [cytosol] | several | 3.6.3.27, 3.A.1.7.-, 7.3.2.1 | OLA42782.1 or OLA41232.1 or OLA41539.1 or OLA43784.1 or OLA40038.1 or OLA41579.1 or OLA42864.1 or OLA41497.1 or OLA42783.1 or OLA42784.1 or OLA42785.1 | -
nonpolar-amino-acid-transporting ATPase | L-Methionine [extracellular space] + H2O [cytosol] + ATP [cytosol] => L-Methionine [cytosol] + ADP [cytosol] + Phosphate [cytosol] + H+ [cytosol] | several | 3.6.3.22 | OLA40765.1 or (OLA40774.1 and OLA40764.1) | -
cytochrome oxidase bo3 (ubiquinol-8: 2.5 protons) | 0.5 O2 [cytosol] + 2.5 H+ [cytosol] + Ubiquinol-8 [cytosol] => H2O [cytosol] + 2.5 H+ [extracellular space] + Ubiquinone-8 [cytosol] | several | - | OLA43657.1 | -
zinc transport via ABC system | Zn2+ [extracellular space] + H2O [cytosol] + ATP [cytosol] => Zn2+ [cytosol] + ADP [cytosol] + Phosphate [cytosol] + H+ [cytosol] | several | 3.A.1.15.-, 7.2.2.s | OLA41257.1 or OLA41256.1 | -
oligopeptide-transporting ATPase | ala-L-asp-L [extracellular space] + H2O [cytosol] + ATP [cytosol] => ala-L-asp-L [cytosol] + ADP [cytosol] + Phosphate [cytosol] + H+ [cytosol] | several | 3.6.3.23, 3.A.1.5.- | OLA43273.1 or OLA42434.1 | -
Gly-Phe ABC transporters | Gly-Phe [extracellular space] + H2O [cytosol] + ATP [cytosol] => ADP [cytosol] + Phosphate [cytosol] + H+ [cytosol] + Gly-Phe [cytosol] | several | 3.A.1.5.- | OLA43273.1 or OLA42434.1 | -
spermidine transport via ABC system | Spermidine [extracellular space] + H2O [cytosol] + ATP [cytosol] => Spermidine [cytosol] + ADP [cytosol] + Phosphate [cytosol] + H+ [cytosol] | several | 3.6.3.31 | OLA42927.1 or OLA40248.1 or OLA42925.1 or OLA40247.1 or OLA42928.1 or OLA42926.1 or OLA40249.1 | -
D-methionine transport via ABC system | D-Methionine [extracellular space] + H2O [cytosol] + ATP [cytosol] => D-Methionine [cytosol] + ADP [cytosol] + Phosphate [cytosol] + H+ [cytosol] | several | 7.4.2.j | OLA40774.1 and OLA40764.1 | -
Aspartate-H+ symport | L-Aspartate [extracellular space] + H+ [extracellular space] <=> L-Aspartate [cytosol] + H+ [cytosol] | several | - | OLA43298.1 | -
L-alanine transport in via proton symport | L-Alanine [extracellular space] + H+ [extracellular space] <=> L-Alanine [cytosol] + H+ [cytosol] | several | - | OLA42704.1 | -
Alanine-Sodium symporter | L-Alanine [extracellular space] + Na+ [extracellular space] <=> L-Alanine [cytosol] + Na+ [cytosol] | several | - | OLA42704.1 | -
Gly-Cys ABC transporters | Gly-Cys [extracellular space] + H2O [cytosol] + ATP [cytosol] => ADP [cytosol] + Phosphate [cytosol] + H+ [cytosol] + Gly-Cys [cytosol] | several | 3.A.1.5.- | OLA43273.1 or OLA43914.1 or OLA45193.1 or OLA42434.1 | -
putrescine transport via ABC system | Putrescine [extracellular space] + H2O [cytosol] + ATP [cytosol] => Putrescine [cytosol] + ADP [cytosol] + Phosphate [cytosol] + H+ [cytosol] | several | 3.6.3.31 | OLA42927.1 or OLA40248.1 or OLA42925.1 or OLA40247.1 or OLA42928.1 or OLA42926.1 or OLA40249.1 | -
oligopeptide-transporting ATPase | Gly-Gln [extracellular space] + H2O [cytosol] + ATP [cytosol] => ADP [cytosol] + Phosphate [cytosol] + H+ [cytosol] + Gly-Gln [cytosol] | several | 3.6.3.23, 3.A.1.5.- | OLA43273.1 or OLA42434.1 | -
allantoin transport in via proton symport | Allantoin [extracellular space] + H+ [extracellular space] <=> Allantoin [cytosol] + H+ [cytosol] | several | - | OLA45181.1 | -
riboflavin transport in via proton symport | Riboflavin [extracellular space] + H+ [extracellular space] <=> H+ [cytosol] + Riboflavin [cytosol] | several | - | OLA43817.1 or OLA40162.1 | -
D-alanine transport via proton symport | D-Alanine [extracellular space] + H+ [extracellular space] <=> H+ [cytosol] + D-Alanine [cytosol] | several | 2.A.3.1.- | OLA42704.1 | -
cytosine transport in via proton symport | Cytosine [extracellular space] + H+ [extracellular space] <=> Cytosine [cytosol] + H+ [cytosol] | several | - | OLA45181.1 | -
glycine transport in via sodium symport (periplasm) | Glycine [extracellular space] + Na+ [extracellular space] <=> Glycine [cytosol] + Na+ [cytosol] | several | - | OLA42958.1 | -
K(+)-importing ATPase | H2O [cytosol] + ATP [cytosol] + K+ [extracellular space] => ADP [cytosol] + Phosphate [cytosol] + H+ [cytosol] + K+ [cytosol] | several | 3.6.3.10, 3.6.3.12, 7.2.2.d | OLA44403.1 or OLA44404.1 | -
Thiamine transporter | Thiamin [extracellular space] + H+ [extracellular space] <=> Thiamin [cytosol] + H+ [cytosol] | several | - | OLA45181.1 | -
iron (II) transport via diffusion (extracellular to periplasm) | Fe2+ [cytosol] <=> Fe2+ [extracellular space] | several | - | OLA44468.1 or OLA41536.1 | -
Maltose-ABC transport | Maltose [extracellular space] + H2O [cytosol] + ATP [cytosol] => ADP [cytosol] + Phosphate [cytosol] + H+ [cytosol] + Maltose [cytosol] | several | 3.6.3.18, 3.6.3.19, 3.A.1.1.- | OLA40582.1 or OLA40575.1 | -
Gly-Try ABC transporters | Gly-Tyr [extracellular space] + H2O [cytosol] + ATP [cytosol] => ADP [cytosol] + Phosphate [cytosol] + H+ [cytosol] + Gly-Tyr [cytosol] | several | 3.A.1.5.- | OLA43273.1 or OLA42434.1 | -
Proton sodium antiport | H+ [cytosol] + Na+ [extracellular space] <=> H+ [extracellular space] + Na+ [cytosol] | several | - | OLA42667.1 or OLA41551.1 or (OLA39951.1 and (OLA42667.1 or OLA41551.1)) | -
cobalt (Co+2) transport via diffusion (extracellular to periplasm) | Co2+ [cytosol] <=> Co2+ [extracellular space] | several | - | OLA41967.1 | -
Nitrate reductase (Ubiquinol-8) (periplasm) | Nitrate [cytosol] + 2 H+ [cytosol] + Ubiquinol-8 [cytosol] => Nitrite [cytosol] + H2O [cytosol] + 2 H+ [extracellular space] + Ubiquinone-8 [cytosol] | several | 1.7.99.4 | OLA45353.1 or OLA40302.1 | -
Nitrate reductase cytochrome-c type (2 protons translocated) | Cytochrome-C-red [cytosol] + 3 H+ [extracellular space] + Nitrate [cytosol] <=> Cytochrome-C-ox [cytosol] + H2O [cytosol] + Nitrite [cytosol] | several | - | OLA45353.1 or OLA40302.1 | -
L-methionine S-oxide transport via ABC system | L-Methionine S-oxide [extracellular space] + H2O [cytosol] + ATP [cytosol] => L-Methionine S-oxide [cytosol] + ADP [cytosol] + Phosphate [cytosol] + H+ [cytosol] | several | - | OLA40774.1 and OLA40764.1 | -
Mercury (Hg+2) ABC transporter (periplasm) | Hg2+ [cytosol] + H2O [cytosol] + ATP [cytosol] => Hg2+ [extracellular space] + ADP [cytosol] + Phosphate [cytosol] + H+ [cytosol] | several | - | OLA42778.1 or OLA41562.1 or OLA42779.1 or OLA43300.1 or OLA42929.1 or OLA41248.1 or OLA41544.1 | -
oligopeptide-transporting ATPase | Ala-Leu [extracellular space] + H2O [cytosol] + ATP [cytosol] => ADP [cytosol] + Phosphate [cytosol] + H+ [cytosol] + Ala-Leu [cytosol] | several | 3.6.3.23, 3.A.1.5.- | OLA43273.1 or OLA42434.1 | -
oligopeptide-transporting ATPase | gly-asp-L [extracellular space] + H2O [cytosol] + ATP [cytosol] => ADP [cytosol] + Phosphate [cytosol] + H+ [cytosol] + gly-asp-L [cytosol] | several | 3.6.3.23 | OLA43273.1 or OLA42434.1 | -
phosphate transport in/out via three Na+ symporter | Phosphate [extracellular space] + 3 Na+ [extracellular space] <=> Phosphate [cytosol] + 3 Na+ [cytosol] | several | 2.A.58.-.- | OLA42630.1 or OLA41964.1 | -
Dipeptide transport via ABC system (gly-pro-L) | gly-pro-L [extracellular space] + H2O [cytosol] + ATP [cytosol] => ADP [cytosol] + Phosphate [cytosol] + H+ [cytosol] + gly-pro-L [cytosol] | several | 3.A.1.5.- | OLA43273.1 or OLA42434.1 | -
Gly-Leu ABC transporters | Gly-Leu [extracellular space] + H2O [cytosol] + ATP [cytosol] => ADP [cytosol] + Phosphate [cytosol] + H+ [cytosol] + Gly-Leu [cytosol] | several | 3.A.1.5.- | OLA43273.1 or OLA42434.1 | -
nonpolar-amino-acid-transporting ATPase | L-Isoleucine [extracellular space] + H2O [cytosol] + ATP [cytosol] => L-Isoleucine [cytosol] + ADP [cytosol] + Phosphate [cytosol] + H+ [cytosol] | several | 3.6.3.22 | OLA41325.1 or OLA41324.1 or OLA41299.1 or OLA41297.1 or OLA41298.1 | -
Biotin ABC transporter | BIOT [extracellular space] + H2O [cytosol] + ATP [cytosol] => ADP [cytosol] + Phosphate [cytosol] + H+ [cytosol] + BIOT [cytosol] | several | - | OLA40815.1 | -
potassium transport out via proton antiport | H+ [extracellular space] + K+ [cytosol] <=> H+ [cytosol] + K+ [extracellular space] | several | 2.A.37.-.- | OLA40811.1 | -
Dipeptide transport via ABC system (gly-glu) | gly-glu-L [extracellular space] + H2O [cytosol] + ATP [cytosol] => ADP [cytosol] + Phosphate [cytosol] + H+ [cytosol] + gly-glu-L [cytosol] | several | - | OLA43273.1 or OLA42434.1 | -
oligopeptide-transporting ATPase | Ala-Gln [extracellular space] + H2O [cytosol] + ATP [cytosol] => ADP [cytosol] + Phosphate [cytosol] + H+ [cytosol] + Ala-Gln [cytosol] | several | 3.6.3.23, 3.A.1.5.- | OLA43273.1 or OLA42434.1 | -
Uracil permease | Uracil [extracellular space] + H+ [extracellular space] <=> H+ [cytosol] + Uracil [cytosol] | several | 2.A.40.-.- | OLA42284.1 or OLA45181.1 | -
Dipeptide transport via ABC system (met-ala) | met-L-ala-L [extracellular space] + H2O [cytosol] + ATP [cytosol] => ADP [cytosol] + Phosphate [cytosol] + H+ [cytosol] + met-L-ala-L [cytosol] | several | 3.A.1.5.- | OLA43273.1 or OLA42434.1 | -
nonpolar-amino-acid-transporting ATPase | L-Valine [extracellular space] + H2O [cytosol] + ATP [cytosol] => L-Valine [cytosol] + ADP [cytosol] + Phosphate [cytosol] + H+ [cytosol] | several | 3.6.3.22 | OLA41325.1 or OLA41324.1 or OLA41299.1 or OLA41297.1 or OLA41298.1 | -
Dipeptide transport via ABC system (gly-asn) | gly-asn-L [extracellular space] + H2O [cytosol] + ATP [cytosol] => gly-asn-L [cytosol] + ADP [cytosol] + Phosphate [cytosol] + H+ [cytosol] | several | 3.A.1.5.- | OLA43273.1 or OLA42434.1 | -
oligopeptide-transporting ATPase | Ala-His [extracellular space] + H2O [cytosol] + ATP [cytosol] => ADP [cytosol] + Phosphate [cytosol] + H+ [cytosol] + Ala-His [cytosol] | several | 3.6.3.23, 3.A.1.5.- | OLA43273.1 or OLA42434.1 | -
D-alanyl-D-alanine (DalaDala) transport via ABC system (periplasm) | Ala-Ala [extracellular space] + H2O [cytosol] + ATP [cytosol] => ADP [cytosol] + Phosphate [cytosol] + H+ [cytosol] + Ala-Ala [cytosol] | several | 3.6.3.23 | OLA42436.1 or OLA42515.1 or OLA43915.1 | -
H2Ot5 | H2O [cytosol] => H2O [extracellular space] | several | - | - | -
ATP phosphohydrolase (ferric-ion-transporting) | fe3 [extracellular space] + H2O [cytosol] + ATP [cytosol] => fe3 [cytosol] + ADP [cytosol] + Phosphate [cytosol] + H+ [cytosol] | several | 3.6.3.30, 7.2.2.e | - | -
O2 transport via diffusion | O2 [extracellular space] <=> O2 [cytosol] | several | - | - | -
CO2 transporter via diffusion | CO2 [extracellular space] <=> CO2 [cytosol] | several | - | - | -
ADNt2r | H+ [extracellular space] + Adenosine [extracellular space] => H+ [cytosol] + Adenosine [cytosol] | several | - | - | -
CoA transporter | CoA [extracellular space] => CoA [cytosol] | several | - | - | -
calcium transport in/out via proton antiporter | Ca2+ [extracellular space] + H+ [cytosol] => Ca2+ [cytosol] + H+ [extracellular space] | several | 2.A.19.-.- | - | -
Transport of 7,8-diaminononanoate, extracellular | 7-8-Diaminononanoate [cytosol] + H+ [cytosol] => H+ [extracellular space] + 7-8-Diaminononanoate [extracellular space] | several | - | - | -
Transport of deoxyadenosine, extracellular | H+ [extracellular space] + Deoxyadenosine [extracellular space] => H+ [cytosol] + Deoxyadenosine [cytosol] | several | - | - | -
ARGt2 | L-Arginine [extracellular space] + H+ [extracellular space] => L-Arginine [cytosol] + H+ [cytosol] | several | - | - | -
Heme transport via ABC system | H2O [cytosol] + ATP [cytosol] + Heme [extracellular space] => ADP [cytosol] + Phosphate [cytosol] + Heme [cytosol] + H+ [cytosol] | several | - | - | -
L-tryptophan transport in via proton symport | L-Tryptophan [extracellular space] + H+ [extracellular space] => L-Tryptophan [cytosol] + H+ [cytosol] | several | 2.A.3.1.- | - | -
NADP transporter | NADP [extracellular space] => NADP [cytosol] | several | - | - | -
manganese transport in via proton symport | Mn2+ [extracellular space] + H+ [extracellular space] => Mn2+ [cytosol] + H+ [cytosol] | several | 2.A.55.-.- | - | -
Transport of 8-amino-7-oxononanoate, extracellular | H+ [extracellular space] + 8-Amino-7-oxononanoate [extracellular space] => H+ [cytosol] + 8-Amino-7-oxononanoate [cytosol] | several | - | - | -
Hypoxanthine ion-coupled transport | H+ [extracellular space] + HYXN [extracellular space] => H+ [cytosol] + HYXN [cytosol] | several | - | - | -
folate transport via proton simport | H+ [extracellular space] + Folate [extracellular space] => H+ [cytosol] + Folate [cytosol] | several | - | - | -
1,2 diacylglycerol transport via flipping (periplasm to cytoplasm, n-C18:0) | 1,2-Diacyl-sn-glycerol dioctadecanoyl [extracellular space] => 1,2-Diacyl-sn-glycerol dioctadecanoyl [cytosol] | several | - | - | -
Reduced glutathione via ABC system (periplasm) | H2O [cytosol] + ATP [cytosol] + GSH [extracellular space] => ADP [cytosol] + Phosphate [cytosol] + GSH [cytosol] + H+ [cytosol] | several | 7.4.2.i | - | -
TRANS-RXNAVI-26732 | H2O [cytosol] + ATP [cytosol] + Glycerol [extracellular space] => ADP [cytosol] + Phosphate [cytosol] + H+ [cytosol] + Glycerol [cytosol] | several | - | - | -
Chloride/proton antiport | H+ [cytosol] + 2 Cl- [extracellular space] => H+ [extracellular space] + 2 Cl- [cytosol] | several | - | - | -
TRANS-RXNBWI-115525 | H+ [cytosol] + fe3 [extracellular space] => H+ [extracellular space] + fe3 [cytosol] | several | - | - | -
Copper transport via ABC system | Cu2+ [extracellular space] + H2O [cytosol] + ATP [cytosol] => Cu2+ [cytosol] + ADP [cytosol] + Phosphate [cytosol] + H+ [cytosol] | several | - | OLA42778.1 or OLA41562.1 or OLA42779.1 or OLA43300.1 or OLA42929.1 or OLA41248.1 or OLA41544.1 | -
Copper-transporting ATPase | H2O [cytosol] + ATP [cytosol] + Cu2+ [cytosol] => ADP [cytosol] + Phosphate [cytosol] + Cu2+ [extracellular space] + H+ [cytosol] | several | 3.6.3.-, 3.6.3.4, 3.A.3.-.- | OLA42778.1 or OLA41562.1 or OLA42779.1 or OLA43300.1 or OLA42929.1 or OLA41248.1 or OLA41544.1 | -
nonpolar-amino-acid-transporting ATPase | L-Leucine [extracellular space] + H2O [cytosol] + ATP [cytosol] => L-Leucine [cytosol] + ADP [cytosol] + Phosphate [cytosol] + H+ [cytosol] | several | 3.6.3.22 | OLA41325.1 or OLA41324.1 or OLA41299.1 or OLA41297.1 or OLA41298.1 | -
L-leucine transport in via proton antiport (vacuolar) | H+ [extracellular space] + L-Leucine [cytosol] => H+ [cytosol] + L-Leucine [extracellular space] | several | - | - | -
magnesium transport in/out via permease (no H+) | Mg [cytosol] <=> Mg [extracellular space] | several | 1.A.35.-.- | OLA41967.1 | -
Mg2+-importing ATPase | H2O [cytosol] + ATP [cytosol] + Mg [extracellular space] => ADP [cytosol] + Phosphate [cytosol] + H+ [cytosol] + Mg [cytosol] | several | 3.6.3.2, 7.2.2.m | - | -
magnesium (Mg+2) transport in/out via proton antiport (periplasm) | 2 H+ [cytosol] + Mg [extracellular space] => 2 H+ [extracellular space] + Mg [cytosol] | several | - | - | -
cytochrome-aa oxidase (2 protons translocated) | cytochrome-aa-red [cytosol] + 0.5 O2 [cytosol] + 4 H+ [cytosol] => cytochrome-aa-ox [cytosol] + H2O [cytosol] + 2 H+ [extracellular space] | several | - | - | -
cytochrome-aa reductase (menaquinol: 2 protons) | Menaquinol 8 [cytosol] + cytochrome-aa-ox [cytosol] => 2 H+ [extracellular space] + Menaquinone 8 [cytosol] + cytochrome-aa-red [cytosol] | several | - | - | -

Genes: OLA43901.1, OLA44004.1, OLA40774.1, OLA40764.1, OLA42778.1, OLA41562.1, OLA42779.1, OLA43300.1, OLA42929.1, OLA41248.1, OLA41544.1, OLA43273.1, OLA42434.1, OLA40809.1, OLA42344.1, OLA43298.1, OLA41325.1, OLA41324.1, OLA41299.1, OLA41297.1, OLA41298.1, OLA43362.1, OLA42436.1, OLA42515.1, OLA43915.1, OLA43913.1, OLA44013.1, OLA43916.1, OLA40812.1, OLA42883.1, OLA42884.1, OLA42782.1, OLA41232.1, OLA41539.1, OLA43784.1, OLA40038.1, OLA41579.1, OLA42864.1, OLA41497.1, OLA42783.1, OLA42784.1, OLA42785.1, OLA40765.1, OLA43657.1, OLA41257.1, OLA41256.1, OLA42927.1, OLA40248.1, OLA42925.1, OLA40247.1, OLA42928.1, OLA42926.1, OLA40249.1, OLA42704.1, OLA43914.1, OLA45193.1, OLA45181.1, OLA43817.1, OLA40162.1, OLA42958.1, OLA44403.1, OLA44404.1, OLA44468.1, OLA41536.1, OLA40582.1, OLA40575.1, OLA42667.1, OLA41551.1, OLA39951.1, OLA41967.1, OLA45353.1, OLA40302.1, OLA42630.1, OLA41964.1, OLA40815.1, OLA40811.1, OLA42284.1

Subsystem: Transport